One subsystem of 376_genome (pavan-kumar-s/community_modelling), a genome-scale metabolic model of an organism or community that the file does not name: 4 reactions and 1 gene.

1. 1D-myo-inositol-3-phosphate lyase (isomerizing), EC 5.5.1.4
   D-glucose-6-phosphate <-> Inositol 3-phosphate  (cytosol)
   Genes: NODE_11_23778_25064

2. 1D-myo-inositol-3-phosphate lyase (isomerizing), EC 5.5.1.4
   6-O-phosphonato-alpha-D-glucopyranose <-> Inositol 3-phosphate  (cytosol)
   Genes: NODE_11_23778_25064

3. 1D-myo-inositol-3-phosphate lyase (isomerizing), EC 5.5.1.4
   beta-D-Glucose 6-phosphate <-> Inositol 3-phosphate  (cytosol)
   Genes: NODE_11_23778_25064

4. myo-Inositol Synthesis, EC 5.5.1.4
   H2O + D-glucose-6-phosphate -> Phosphate + L-Inositol  (cytosol)
   Genes: NODE_11_23778_25064

Subsystem: 1D-myo-inositol hexakisphosphate biosynthesis III (Spirodela polyrrhiza)